AOryzifermentans (Anna-cell/mimeco): glutathione-mediated detoxification II
Organism: an organism or community that the file does not name
31 reactions and 4 genes.

1. L-Cysteine hydrogen-sulfide-lyase (deaminating; pyruvate-forming), EC 4.4.1.13, 4.4.1.6, 4.4.1.8
   H2O + L-Cysteine → H+ + NH3 + Pyruvate + H2S  (cytosol)
   Genes: WP_035351405.1 or WP_089179308.1

2. L-Cystine L-Cysteine-lyase (deaminating), EC 4.4.1.13, 4.4.1.6, 4.4.1.8
   H2O + L-Cystine ⇌ NH3 + Pyruvate + Thiocysteine  (cytosol)
   Genes: WP_035351405.1 or WP_089179308.1

3. Cystathionine L-homocysteine-lyase (deaminating), EC 4.4.1.13, 4.4.1.6, 4.4.1.8
   H2O + Cystathionine → NH3 + Pyruvate + Homocysteine  (cytosol)
   Genes: WP_035351405.1 or WP_089179308.1

4. Selenocystathionine L-homocysteine-lyase (deaminating), EC 4.4.1.13, 4.4.1.6, 4.4.1.8
   H2O + Selenocystathionine → NH3 + Pyruvate + Selenohomocysteine  (cytosol)
   Genes: WP_035351405.1 or WP_089179308.1

5. S-(2,2-dichloro-1-hydroxy)ethyl-glutathione 2,2-dichloroacetaldehyde-lyase (glutathione-forming), EC 2.5.1.18
   S-(2,2-Dichloro-1-hydroxy)ethyl glutathione → GSH + 2,2-Dichloroacetaldehyde  (cytosol)
   Genes: WP_063354159.1

6. glutathione gamma-glutamylaminopeptidase, EC 3.4.19.13
   H2O + GSH → L-Glutamate + Cys-Gly  (cytosol)
   Genes: WP_089178454.1

7. (1R)-hydroxy-(2R)-glutathionyl-1,2-dihydronaphthalene glutathione-lyase (epoxide-forming), EC 2.5.1.18
   GSH + (1R,2S)-Naphthalene epoxide ⇌ (1R)-Hydroxy-(2R)-glutathionyl-1,2-dihydronaphthalene  (cytosol)
   Genes: WP_063354159.1

8. (1R)-glutathionyl-(2R)-hydroxy-1,2-dihydronaphthalene glutathione-lyase (epoxide-forming), EC 2.5.1.18
   GSH + (1S,2R)-Naphthalene epoxide ⇌ (1R)-Glutathionyl-(2R)-hydroxy-1,2-dihydronaphthalene  (cytosol)
   Genes: WP_063354159.1

9. (1S)-hydroxy-(2S)-glutathionyl-1,2-dihydronaphthalene glutathione-lyase (epoxide-forming), EC 2.5.1.18
   GSH + (1S,2R)-Naphthalene epoxide ⇌ (1S)-Hydroxy-(2S)-glutathionyl-1,2-dihydronaphthalene  (cytosol)
   Genes: WP_063354159.1

10. 1-nitro-7-hydroxy-8-glutathionyl-7,8-dihydronaphthalene glutathione-lyase (epoxide-forming), EC 2.5.1.18
   GSH + 1-Nitronaphthalene-7,8-oxide ⇌ 1-Nitro-7-hydroxy-8-glutathionyl-7,8-dihydronaphthalene  (cytosol)
   Genes: WP_063354159.1

11. 1-nitro-7-glutathionyl-8-hydroxy-7,8-dihydronaphthalene glutathione-lyase (epoxide-forming), EC 2.5.1.18
   GSH + 1-Nitronaphthalene-7,8-oxide ⇌ 1-Nitro-7-glutathionyl-8-hydroxy-7,8-dihydronaphthalene  (cytosol)
   Genes: WP_063354159.1

12. 1-nitro-5-hydroxy-6-glutathionyl-5,6-dihydronaphthalene glutathione-lyase (epoxide-forming), EC 2.5.1.18
   GSH + 1-Nitronaphthalene-5,6-oxide ⇌ 1-Nitro-5-hydroxy-6-glutathionyl-5,6-dihydronaphthalene  (cytosol)
   Genes: WP_063354159.1

13. 1-nitro-5-glutathionyl-6-hydroxy-5,6-dihydronaphthalene glutathione-lyase (epoxide-forming), EC 2.5.1.18
   GSH + 1-Nitronaphthalene-5,6-oxide ⇌ 1-Nitro-5-glutathionyl-6-hydroxy-5,6-dihydronaphthalene  (cytosol)
   Genes: WP_063354159.1

14. 3,4-dihydro-3-hydroxy-4-S-glutathionyl bromobenzene glutathione-lyase (epoxide-forming), EC 2.5.1.18
   GSH + Bromobenzene-3,4-oxide ⇌ 3,4-Dihydro-3-hydroxy-4-S-glutathionyl bromobenzene  (cytosol)
   Genes: WP_063354159.1

15. 2,3-dihydro-2-S-glutathionyl-3-hydroxy bromobenzene glutathione-lyase (epoxide-forming), EC 2.5.1.18
   GSH + Bromobenzene-2,3-oxide ⇌ 2,3-Dihydro-2-S-glutathionyl-3-hydroxy bromobenzene  (cytosol)
   Genes: WP_063354159.1

16. 4,5-dihydro-4-hydroxy-5-S-glutathionyl-benzo[a]pyrene glutathione-lyase (epoxide-forming), EC 2.5.1.18
   GSH + Benzo[a]pyrene-4,5-oxide ⇌ 4,5-Dihydro-4-hydroxy-5-S-glutathionyl-benzo[a]pyrene  (cytosol)
   Genes: WP_063354159.1

17. 7,8-dihydro-7-hydroxy-8-S-glutathionyl-benzo[a]pyrene hydrolase, EC 2.5.1.18
   GSH + Benzo[a]pyrene-7,8-diol ⇌ H2O + 7,8-Dihydro-7-hydroxy-8-S-glutathionyl-benzo[a]pyrene  (cytosol)
   Genes: WP_063354159.1

18. 7,8-dihydro-7-hydroxy-8-S-glutathionyl-benzo[a]pyrene hydrolase, EC 2.5.1.18
   GSH + Benzo[a]pyrene-cis-7,8-dihydrodiol ⇌ H2O + 7,8-Dihydro-7-hydroxy-8-S-glutathionyl-benzo[a]pyrene  (cytosol)
   Genes: WP_063354159.1

19. 1,1-dichloroethylene-epoxide:glutathione S-(chloroepoxyethyl)transferase [2-(S-glutathionyl)acetyl-chloride-forming], EC 2.5.1.18
   GSH + 2,2-Dichlorooxirane ⇌ H+ + Cl- + 2-(S-Glutathionyl)acetyl chloride  (cytosol)
   Genes: WP_063354159.1

20. chloroacetyl-chloride:glutathione S-chloroacetyltransferase, EC 2.5.1.18
   GSH + Chloroacetyl chloride ⇌ H+ + Cl- + S-(2-Chloroacetyl)glutathione  (cytosol)
   Genes: WP_063354159.1

21. trichloroethene:glutathione S-(1,2-dichlorovinyl)transferase, EC 2.5.1.18
   GSH + TCE ⇌ H+ + Cl- + DCVG  (cytosol)
   Genes: WP_063354159.1

22. 2-(S-glutathionyl)acetyl-chloride:glutathione 2-(S-glutathionyl)acetyltransferase, EC 2.5.1.18
   GSH + 2-(S-Glutathionyl)acetyl chloride ⇌ H+ + Cl- + 2-(S-Glutathionyl)acetyl glutathione  (cytosol)
   Genes: WP_063354159.1

23. 1,2-dibromoethane:glutathione ethylenetransferase (episulfonium-forming), EC 2.5.1.18
   GSH + 1,2-Dibromoethane ⇌ H+ + 2 HBr + Glutathione episulfonium ion  (cytosol)
   Genes: WP_063354159.1

24. 2-bromoacetaldehyde:glutathione S-(formylmethyl)transferase, EC 2.5.1.18
   GSH + 2-Bromoacetaldehyde ⇌ H+ + HBr + S-(Formylmethyl)glutathione  (cytosol)
   Genes: WP_063354159.1

25. RX:glutathione R-transferase, EC 2.5.1.18
   GSH + RX ⇌ H+ + HX + R-S-Glutathione  (cytosol)
   Genes: WP_063354159.1

26. R-nitrile:glutathione R-transferase, EC 2.5.1.18
   GSH + R-CN ⇌ H+ + R-S-Glutathione + HCN  (cytosol)
   Genes: WP_063354159.1

27. 4-glutathionyl cyclophosphamide hydrolase, EC 2.5.1.18
   GSH + Aldophosphamide → H2O + 4-Glutathionyl cyclophosphamide  (cytosol)
   Genes: WP_063354159.1

28. glutathione-S-transferase, EC 2.5.1.18
   GSH + 2,3-Epoxyaflatoxin B1 ⇌ Aflatoxin B1exo-8,9-epoxide-GSH  (cytosol)
   Genes: WP_063354159.1

29. S-Alkyl-L-cysteine alkylthiol-lyase (deaminating), EC 4.4.1.13, 4.4.1.6, 4.4.1.8
   H2O + H+ + S-Alkyl-L-cysteine → NH3 + Pyruvate + Alkyl thiol  (cytosol)
   Genes: WP_035351405.1 or WP_089179308.1

30. RS-CH2-CH(NH3+)COO- thiol-lyase (deaminating), EC 4.4.1.13, 4.4.1.6, 4.4.1.8
   H2O + H+ + S-Aryl-L-cysteine → NH3 + Pyruvate + RSH  (cytosol)
   Genes: WP_035351405.1 or WP_089179308.1

31. L-cystathionine L-homocysteine-lyase (deaminating; pyruvate-forming), EC 4.4.1.13, 4.4.1.6, 4.4.1.8
   H2O + (2R)-2-azaniumyl-4-{[(2R)-2-azaniumyl-2-carboxylatoethyl]sulfanyl}butanoate → NH3 + Pyruvate + Homocysteine  (cytosol)
   Genes: WP_035351405.1 or WP_089179308.1

Genes: WP_089178454.1, WP_035351405.1, WP_089179308.1, WP_063354159.1